Histidine metabolism in Enterobacter hormaechei subsp steigerwaltii DSM 16691
Subsystem of EMBL GEMs Enterobacter hormaechei subsp steigerwaltii DSM 16691, a genome-scale metabolic model of Enterobacter hormaechei subsp steigerwaltii DSM 16691. It holds 14 reactions and 16 genes.
The model file names no subsystems; reactions are grouped by the subsystem or pathway that their identifiers have in BiGG, VMH, KEGG or MetaCyc, so a group may be only a fragment of its pathway.

- ATP + Alpha-D-Ribose 5-phosphate ⇌ AMP + H+ + 5-Phospho-alpha-D-ribose 1-diphosphate in the cytosol. Phosphoribosylpyrophosphate synthetase (EC 2.7.6.1), encoded by prs.
- ATP + 5-Phospho-alpha-D-ribose 1-diphosphate → Diphosphate + 1-(5-Phosphoribosyl)-ATP in the cytosol. ATP phosphoribosyltransferase (EC 2.4.2.17), encoded by WP_000886595.1.
- H2O + 1-(5-Phosphoribosyl)-ATP → H+ + Diphosphate + 1-(5-Phosphoribosyl)-AMP in the cytosol. Phosphoribosyl-ATP pyrophosphatase (EC 3.6.1.31), encoded by WP_069595923.1.
- H2O + 1-(5-Phosphoribosyl)-AMP → 1-(5-Phosphoribosyl)-5-[(5-phosphoribosylamino)methylideneamino]imidazole-4-carboxamide in the cytosol. Phosphoribosyl-AMP cyclohydrolase (EC 3.5.4.19), encoded by WP_069595923.1.
- 1-(5-Phosphoribosyl)-5-[(5-phosphoribosylamino)methylideneamino]imidazole-4-carboxamide ⇌ 5-[(5-phospho-1-deoxyribulos-1-ylamino)methylideneamino]-1-(5-phosphoribosyl)imidazole-4-carboxamide in the cytosol. 1-(5-phosphoribosyl)-5-[(5-phosphoribosylamino)methylideneamino)imidazole-4-carboxamide isomerase (EC 5.3.1.16), encoded by WP_069595922.1.
- L-Glutamine + 5-[(5-phospho-1-deoxyribulos-1-ylamino)methylideneamino]-1-(5-phosphoribosyl)imidazole-4-carboxamide → 5-Amino-1-(5-Phospho-D-ribosyl)imidazole-4-carboxamide + D-erythro-1-(Imidazol-4-yl)glycerol 3-phosphate + L-Glutamate + H+ in the cytosol. Imidazole-glycerol-3-phosphate synthase (EC 4.1.3.-), encoded by WP_003859481.1 and WP_003859485.1.
- D-erythro-1-(Imidazol-4-yl)glycerol 3-phosphate → H2O + 3-(Imidazol-4-yl)-2-oxopropyl phosphate in the cytosol. Imidazoleglycerol-phosphate dehydratase (EC 4.2.1.19), encoded by WP_047726998.1.
- L-Glutamate + 3-(Imidazol-4-yl)-2-oxopropyl phosphate → 2-Oxoglutarate + L-Histidinol phosphate in the cytosol. Histidinol-phosphate transaminase (EC 2.6.1.9), encoded by WP_063932720.1.
- H2O + L-Histidinol phosphate → L-Histidinol + Phosphate in the cytosol. Histidinol-phosphatase (EC 3.1.3.15), encoded by WP_033487250.1 or WP_047726998.1.
- H2O + L-Histidinol + 2 NAD+ → 3 H+ + L-Histidine + 2 NADH in the cytosol. Histidinol dehydrogenase (EC 1.1.1.23), encoded by WP_033487537.1 or WP_047728944.1 or WP_058686691.1.
- L-Histidine → Ammonium + Urocanate in the cytosol. Histidase r (EC 4.3.1.3), encoded by WP_015571090.1.
- H2O + Urocanate → 4-Imidazolone-5-propanoate in the cytosol. Urocanase (EC 4.2.1.49), encoded by WP_003858533.1.
- H2O + 4-Imidazolone-5-propanoate → H+ + N-Formimidoyl-L-glutamate in the cytosol. Imidazolonepropionase (EC 3.5.2.7), encoded by WP_033486381.1.
- H+ + H2O + N-Formimidoyl-L-glutamate → L-Glutamate + Formamide in the cytosol. Formimidoylglutamase (EC 3.5.3.8), encoded by WP_015571092.1.

Genes: WP_000886595.1, WP_015571092.1, WP_015571090.1, WP_033487537.1, WP_047728944.1, WP_058686691.1, WP_033487250.1, WP_047726998.1, WP_063932720.1, WP_003859481.1, WP_003859485.1, WP_033486381.1, WP_069595923.1, WP_069595922.1, prs, WP_003858533.1